One subsystem of TparvaMuguga (maureencarey/paradigm), a genome-scale metabolic model of an organism or community that the file does not name: 8 reactions and 5 genes.
The model file names no subsystems; reactions are grouped by the subsystem or pathway that their identifiers have in BiGG, VMH, KEGG or MetaCyc, so a group may be only a fragment of its pathway.

1. Ribose-5-phosphate isomerase, EC 5.3.1.6
   Alpha-D-Ribose 5-phosphate → D-Ribulose 5-phosphate  (cytosol)
   Genes: TP03_0628-t26_1-p1

2. Transketolase, EC 2.2.1.1
   Alpha-D-Ribose 5-phosphate + D-Xylulose 5-phosphate → Glyceraldehyde 3-phosphate + Sedoheptulose 7-phosphate  (cytosol)
   Genes: TP01_0956-t26_1-p1

3. Phosphofructokinase (s7p), EC 2.7.1.11
   ATP + Sedoheptulose 7-phosphate → ADP + H+ + Sedoheptulose 1,7-bisphosphate  (cytosol)
   Genes: TP02_0577-t26_1-p1

4. Glucose-6-phosphate-1-dehydrogenase (g6p-A), EC 1.1.1.49
   Alpha-D-glucose 6 phosphate + NADP+ → 6-phospho-D-glucono-1,5-lactone + H+ + NADPH  (cytosol)
   Genes: TP03_0558-t26_1-p1

5. Glucose 6-phosphate dehydrogenase, EC 1.1.1.49, 1.1.1.363
   D-Glucose 6-phosphate + NADP+ → 6-phospho-D-glucono-1,5-lactone + H+ + NADPH  (cytosol)
   Genes: TP03_0558-t26_1-p1

6. Phosphogluconate dehydrogenase, EC 1.1.1.44, 1.1.1.351
   6-Phospho-D-gluconate + NADP+ → CO2 + NADPH + D-Ribulose 5-phosphate  (cytosol)
   Genes: TP01_0193-t26_1-p1

7. Transketolase, EC 2.2.1.1
   D-Erythrose 4-phosphate + D-Xylulose 5-phosphate → D-Fructose 6-phosphate + Glyceraldehyde 3-phosphate  (cytosol)
   Genes: TP01_0956-t26_1-p1

8. Beta-D-Glucose-6-phosphate NADP+ 1-oxoreductase, EC 1.1.1.49, 1.1.1.363
   Beta D glucose 6 phosphate + NADP+ → 6-phospho-D-glucono-1,5-lactone + H+ + NADPH  (cytosol)
   Genes: TP03_0558-t26_1-p1

Genes: TP03_0628-t26_1-p1, TP01_0956-t26_1-p1, TP03_0558-t26_1-p1, TP01_0193-t26_1-p1, TP02_0577-t26_1-p1

Subsystem: Pentose phosphate pathway